Pathway: Pentose phosphate pathway - Clostridium felsineum DSM 7320
KEGG pathway crw00030
Organism: Clostridium felsineum DSM 7320 (Prokaryotes > Bacteria > Clostridia > Clostridium)
Derived from the reference map by orthology, which does not show that the pathway is active here.
Class: Metabolism > Carbohydrate metabolism

The pentose phosphate pathway is a process of glucose turnover that produces NADPH as reducing equivalents and pentoses as essential parts of nucleotides. There are two different phases in the pathway. One is irreversible oxidative phase in which glucose-6P is converted to ribulose-5P by oxidative decarboxylation, and NADPH is generated. The other is reversible non-oxidative phase in which phosphorylated sugars are interconverted to generate xylulose-5P, ribulose-5P, and ribose-5P. Phosphoribosyl pyrophosphate (PRPP) formed from ribose-5P is an activated compound used in the biosynthesis of histidine and purine/pyrimidine nucleotides. This pathway map also shows the Entner-Doudoroff pathway where 6-P-gluconate is dehydrated and then cleaved into pyruvate and glyceraldehyde-3P.

## Pentose phosphate pathway, non-oxidative phase, fructose-6P => ribose-5P (module M00007, complete in this genome)
Step 1: D-Fructose 6-phosphate + D-Glyceraldehyde 3-phosphate <=> D-Erythrose 4-phosphate + D-Xylulose 5-phosphate (R01067, EC 2.2.1.1). Catalysed by transketolase: aptA_1 (CROST_007170), aptB_1 (CROST_007180), tkt_1 (CROST_014840), tkt_2 (CROST_019110), aptA_2 (CROST_023730), aptB_2 (CROST_023740).
Step 2: D-Erythrose 4-phosphate + D-Fructose 6-phosphate <=> Sedoheptulose 7-phosphate + D-Glyceraldehyde 3-phosphate. Sedoheptulose 7-phosphate + D-Glyceraldehyde 3-phosphate <=> D-Erythrose 4-phosphate + D-Fructose 6-phosphate (R08575, EC 2.2.1.2). Catalysed by transaldolase: tal_1 (CROST_007190), tal_2 (CROST_019100), tal_3 (CROST_023760), tal_4 (CROST_033460).
Step 3: Sedoheptulose 7-phosphate + D-Glyceraldehyde 3-phosphate <=> D-Ribose 5-phosphate + D-Xylulose 5-phosphate (R01641, EC 2.2.1.1). Catalysed by transketolase: aptA_1, aptB_1, tkt_1, tkt_2, aptA_2, aptB_2.
Step 4: D-Xylulose 5-phosphate <=> D-Ribulose 5-phosphate. D-Ribulose 5-phosphate <=> D-Xylulose 5-phosphate (R01529, EC 5.1.3.1). Catalysed by ribulose-phosphate 3-epimerase: rpe_1 (CROST_007240), rpe_2 (CROST_023070).
Step 5: D-Ribulose 5-phosphate <=> D-Ribose 5-phosphate. D-Ribose 5-phosphate <=> D-Ribulose 5-phosphate (R01056, EC 5.3.1.6). Catalysed by ribose 5-phosphate isomerase A: rpiA (CROST_012500); ribose 5-phosphate isomerase B: ywlF (CROST_012320), rpiB (CROST_037410).

## Formaldehyde assimilation, ribulose monophosphate pathway (module M00345, complete in this genome)
Step 1: D-Ribulose 5-phosphate + Formaldehyde <=> D-arabino-Hex-3-ulose 6-phosphate (R05338, EC 4.1.2.43). Catalysed by 3-hexulose-6-phosphate synthase: hxlA (CROST_007110).
Step 2: D-arabino-Hex-3-ulose 6-phosphate <=> D-Fructose 6-phosphate (R05339, EC 5.3.1.27). Catalysed by 6-phospho-3-hexuloisomerase: hxlB (CROST_007120).
Step 3: D-Fructose 6-phosphate => D-Fructose 1,6-bisphosphate. ATP + D-Fructose 6-phosphate <=> ADP + D-Fructose 1,6-bisphosphate (R00756, EC 2.7.1.11). Catalysed by 6-phosphofructokinase 1: pfkA (CROST_008820).
Step 4: D-Fructose 1,6-bisphosphate <=> D-Glyceraldehyde 3-phosphate. D-Fructose 1,6-bisphosphate <=> Glycerone phosphate + D-Glyceraldehyde 3-phosphate (R01068, EC 4.1.2.13). Catalysed by fructose-bisphosphate aldolase, class I: fda (CROST_046410); fructose-bisphosphate aldolase, class II: fba (CROST_013710).

## Pentose phosphate pathway (Pentose phosphate cycle) (module M00004, partly present)
Step 1: beta-D-Glucose 6-phosphate => D-Glucono-1,5-lactone 6-phosphate. Reaction R02736 or R10907. No gene is listed for this step.
Step 2: D-Glucono-1,5-lactone 6-phosphate => 6-Phospho-D-gluconate. Reaction R02035. No gene is listed for this step.
Step 3: 6-Phospho-D-gluconate => D-Ribulose 5-phosphate. Reaction R01528 or R10221. No gene is listed for this step.
Step 4: D-Ribulose 5-phosphate <=> D-Xylulose 5-phosphate. Reaction R01529 (rpe_1, rpe_2), as in step 4 of module M00007.
Step 5: From the product of step 3: D-Ribulose 5-phosphate <=> D-Ribose 5-phosphate. Reaction R01056 (rpiA, ywlF, rpiB), as in step 5 of module M00007.
Step 6: D-Ribose 5-phosphate + D-Xylulose 5-phosphate <=> Sedoheptulose 7-phosphate + D-Glyceraldehyde 3-phosphate. Reaction R01641 (aptA_1, aptB_1, tkt_1, tkt_2, aptA_2, aptB_2), as in step 3 of module M00007.
Step 7: Sedoheptulose 7-phosphate + D-Glyceraldehyde 3-phosphate <=> D-Erythrose 4-phosphate + D-Fructose 6-phosphate. Reaction R08575 (tal_1, tal_2, tal_3, tal_4), as in step 2 of module M00007.
Step 8: D-Erythrose 4-phosphate + D-Xylulose 5-phosphate <=> D-Fructose 6-phosphate + D-Glyceraldehyde 3-phosphate. Reaction R01067 (aptA_1, aptB_1, tkt_1, tkt_2, aptA_2, aptB_2), as in step 1 of module M00007.
Step 9: D-Fructose 6-phosphate <=> alpha-D-Glucose 6-phosphate. alpha-D-Glucose 6-phosphate <=> D-Fructose 6-phosphate (R13199, EC 5.3.1.9). Catalysed by glucose-6-phosphate isomerase: pgi (CROST_034570).
Step 10: alpha-D-Glucose 6-phosphate <=> beta-D-Glucose 6-phosphate (R02739, EC 5.3.1.9). Catalysed by glucose-6-phosphate isomerase: pgi.

## Further reactions
  2-Dehydro-3-deoxy-6-phospho-D-gluconate <=> D-Glyceraldehyde 3-phosphate + Pyruvate (R05605, EC 4.1.2.14). Catalysed by 2-dehydro-3-deoxyphosphogluconate aldolase / (4S)-4-hydroxy-2-oxoglutarate aldolase: kdgA (CROST_042310).
  D-Ribose 5-phosphate <=> 5-Phospho-alpha-D-ribose 1-diphosphate. ATP + D-Ribose 5-phosphate <=> AMP + 5-Phospho-alpha-D-ribose 1-diphosphate (R01049, EC 2.7.6.1). Catalysed by ribose-phosphate pyrophosphokinase: prs_1 (CROST_013640), prs_2 (CROST_041060).
  2-Dehydro-3-deoxy-D-gluconate => 2-Dehydro-3-deoxy-6-phospho-D-gluconate. ATP + 2-Dehydro-3-deoxy-D-gluconate <=> ADP + 2-Dehydro-3-deoxy-6-phospho-D-gluconate (R01541, EC 2.7.1.45). Catalysed by 2-dehydro-3-deoxygluconokinase: kdgK_1 (CROST_007100), kdgK_2 (CROST_034620).
  D-Xylulose 5-phosphate => D-Glyceraldehyde 3-phosphate. D-Xylulose 5-phosphate + Orthophosphate <=> Acetyl phosphate + D-Glyceraldehyde 3-phosphate + H2O (R01621, EC 4.1.2.9). Catalysed by xylulose-5-phosphate/fructose-6-phosphate phosphoketolase: xpkA (CROST_019060).
  D-Glyceraldehyde 3-phosphate => 3-Phospho-D-glycerate. D-Glyceraldehyde 3-phosphate + NADP+ + H2O <=> 3-Phospho-D-glycerate + NADPH + H+ (R01058, EC 1.2.1.9). Catalysed by glyceraldehyde-3-phosphate dehydrogenase (NADP+): gapN (CROST_000730).
  D-Fructose 1,6-bisphosphate => D-Fructose 6-phosphate. D-Fructose 1,6-bisphosphate + H2O <=> D-Fructose 6-phosphate + Orthophosphate (R00762, EC 3.1.3.11). Catalysed by fructose-1,6-bisphosphatase II: glpX (CROST_017760); fructose-1,6-bisphosphatase III: fbp (CROST_026710).
  alpha-D-Glucose 6-phosphate <=> beta-D-Fructose 6-phosphate (R02740, EC 5.3.1.9). Catalysed by glucose-6-phosphate isomerase: pgi.
  alpha-D-Ribose 1-phosphate <=> D-Ribose 5-phosphate (R01057, EC 5.4.2.2, 5.4.2.7). Catalysed by phosphoglucomutase: pgcA (CROST_029660); phosphopentomutase: deoB (CROST_026890).
  2-Deoxy-D-ribose 1-phosphate <=> 2-Deoxy-D-ribose 5-phosphate (R02749, EC 5.4.2.7). Catalysed by phosphopentomutase: deoB.
  2-Deoxy-D-ribose 5-phosphate <=> D-Glyceraldehyde 3-phosphate. 2-Deoxy-D-ribose 5-phosphate <=> D-Glyceraldehyde 3-phosphate + Acetaldehyde (R01066, EC 4.1.2.4). Catalysed by deoxyribose-phosphate aldolase: deoC (CROST_026910).

## Modules complete in this genome
  Glucuronate degradation, glucuronate => pyruvate + glyceraldehyde-3P (M00061)
  Formaldehyde assimilation, ribulose monophosphate pathway (M00345)
  PRPP biosynthesis, ribose-5P => PRPP (M00005)
  Pentose phosphate pathway, non-oxidative phase, fructose-6P => ribose-5P (M00007)
  Galacturonate degradation, bacteria, galacturonate => pyruvate + glyceraldehyde-3P (M00631)
  Pentose phosphate pathway, archaea, fructose-6P => ribose-5P (M00580)
